One subsystem of B_wexlerae (DriesClose/Validation-PaRMMoSaHN), a genome-scale metabolic model of an organism or community that the file does not name: 10 reactions and 1 gene.

1. (S)-3-Hydroxyhexadecanoyl-CoA:NAD+ oxidoreductase, EC 1.1.1.211
   NAD + (S)-3-Hydroxyhexadecanoyl-CoA <-> H+ + NADH + 3-Oxopalmitoyl-CoA  (cytosol)
   Genes: KMAKEL_15475
   KEGG R04737; MetaNetX MNXR100548

2. (S)-3-Hydroxydodecanoyl-CoA:NAD+ oxidoreductase, EC 1.1.1.211
   NAD + (S)-3-Hydroxydodecanoyl-CoA <-> H+ + NADH + 3-Oxododecanoyl-CoA  (cytosol)
   Genes: KMAKEL_15475
   KEGG R04741; MetaNetX MNXR100546

3. (S)-Hydroxydecanoyl-CoA:NAD+ oxidoreductase, EC 1.1.1.211
   NAD + (S)-Hydroxydecanoyl-CoA <-> H+ + NADH + 3-Oxodecanoyl-CoA  (cytosol)
   Genes: KMAKEL_15475
   KEGG R04743; MetaNetX MNXR100545

4. (S)-Hydroxyoctanoyl-CoA:NAD+ oxidoreductase, EC 1.1.1.211
   NAD + (S)-Hydroxyoctanoyl-CoA <-> H+ + NADH + 3-Oxooctanoyl-CoA  (cytosol)
   Genes: KMAKEL_15475
   KEGG R04745; MetaNetX MNXR100544

5. (S)-Hydroxyhexanoyl-CoA:NAD+ oxidoreductase, EC 1.1.1.211
   NAD + (S)-Hydroxyhexanoyl-CoA <-> H+ + NADH + 3-Oxohexanoyl-CoA  (cytosol)
   Genes: KMAKEL_15475
   KEGG R04748; MetaNetX MNXR100543

6. (3S)-3-Hydroxyacyl-CoA:NAD+ oxidoreductase, EC 1.1.1.211
   NAD + (S)-3-Hydroxyacyl-CoA <-> H+ + NADH + 3-Oxoacyl-CoA  (cytosol)
   Genes: KMAKEL_15475
   KEGG R01778; MetaNetX MNXR100551

7. (S)-3-Hydroxytetradecanoyl-CoA:NAD+ oxidoreductase, EC 1.1.1.211
   H+ + NADH + 3-Oxotetradecanoyl-CoA -> NAD + (S)-3-Hydroxytetradecanoyl-CoA  (cytosol)
   Genes: KMAKEL_15475
   KEGG R04739; MetaNetX MNXR100547

8. rxn07680, EC 1.1.1.211
   NAD + 3-Hydroxy-OPC8-CoA <-> H+ + NADH + 3-Oxo-OPC8-CoA  (cytosol)
   Genes: KMAKEL_15475
   KEGG R07890; MetaNetX MNXR111473

9. rxn07684, EC 1.1.1.211
   NAD + 3-Hydroxy-OPC6-CoA <-> H+ + NADH + 3-Oxo-OPC6-CoA  (cytosol)
   Genes: KMAKEL_15475
   KEGG R07894; MetaNetX MNXR111477

10. rxn07688, EC 1.1.1.211
   NAD + 3-Hydroxy-OPC4-CoA <-> H+ + NADH + 3-Oxo-OPC4-CoA  (cytosol)
   Genes: KMAKEL_15475
   KEGG R07898; MetaNetX MNXR111481

Subsystem: benzoyl-CoA degradation I (aerobic)